One subsystem of AGORA2 Enterococcus faecalis B4018, a genome-scale metabolic model of Enterococcus faecalis B4018, version 2.01: 155 reactions and 21 genes (part 2 of 2).

- Glycerol 3-phosphate + proton + fa1coa,Iso-C14:0 CoA Isotetradecanoyl-CoA => 1-isotetradecanoyl-sn-glycerol 3-phosphate (12-methyl-tridecanoyl, iso-C14) + Coenzyme A in the cytosol. isotetradecanoyl-glycerol-3-phosphate O-acyltransferase (EC 2.3.1.15), encoded by SQ7_RS18020 and SQ7_RS11025. MetaNetX MNXR28664.
- 1-isotetradecanoyl-sn-glycerol 3-phosphate (12-methyl-tridecanoyl, iso-C14) + fa1coa,Iso-C14:0 CoA Isotetradecanoyl-CoA => Coenzyme A + proton + 1,2-diisotetradecanoyl-sn-glycerol 3-phosphate (12-methyl-tridecanoyl, iso-C14) in the cytosol. isotetradecanoyl-1-acylglycerol-3-phosphate O-acyltransferase (EC 2.3.1.51), encoded by SQ7_RS15595. MetaNetX MNXR28673.
- CTP + proton + 1,2-diisotetradecanoyl-sn-glycerol 3-phosphate (12-methyl-tridecanoyl, iso-C14) => CDP-1,2-diisotetradecanoylglycerol (12-methyl-tridecanoyl, iso-C14) + Diphosphate in the cytosol. isotetradecanoyl-phosphatidate cytidylyltransferase (EC 2.7.7.41), encoded by SQ7_RS14845. MetaNetX MNXR80503.
- CDP-1,2-diisotetradecanoylglycerol (12-methyl-tridecanoyl, iso-C14) + Glycerol 3-phosphate => CMP + proton + Phosphatidylglycerophosphate (12-methyltridecanoyl, iso-C14) in the cytosol. isotetradecanoyl-CDPdiacylglycerolsn-glycerol-3-phosphate 3-phosphatidyltransferase (EC 2.7.8.5), encoded by SQ7_RS18180. MetaNetX MNXR28718.
- Glycerol 3-phosphate + proton + fa3coa,Iso-C15:0 CoA Isopentadecanoyl-CoA => 1-isopentadecanoyl-sn-glycerol 3-phosphate (13-methyl-tetradecanoyl, iso-C15) + Coenzyme A in the cytosol. isopentadecanoyl-glycerol-3-phosphate O-acyltransferase (EC 2.3.1.15), encoded by SQ7_RS11025 and SQ7_RS18020. MetaNetX MNXR28665.
- 1-isopentadecanoyl-sn-glycerol 3-phosphate (13-methyl-tetradecanoyl, iso-C15) + fa3coa,Iso-C15:0 CoA Isopentadecanoyl-CoA => Coenzyme A + proton + 1,2-diisopentadecanoyl-sn-glycerol 3-phosphate (13-methyl-tetradecanoyl, iso-C15) in the cytosol. isopentadecanoyl-1-acylglycerol-3-phosphate O-acyltransferase (EC 2.3.1.51), encoded by SQ7_RS15595. MetaNetX MNXR28674.
- CTP + proton + 1,2-diisopentadecanoyl-sn-glycerol 3-phosphate (13-methyl-tetradecanoyl, iso-C15) => CDP-1,2-diisopentadecanoylglycerol (13-methyl-tetradecanoyl, iso-C15) + Diphosphate in the cytosol. isopentadecanoyl-phosphatidate cytidylyltransferase (EC 2.7.7.41), encoded by SQ7_RS14845. MetaNetX MNXR80504.
- CDP-1,2-diisopentadecanoylglycerol (13-methyl-tetradecanoyl, iso-C15) + Glycerol 3-phosphate => CMP + proton + Phosphatidylglycerophosphate (13-methyltetradecanoyl, iso-C15) in the cytosol. isopentadecanoyl-CDPdiacylglycerolsn-glycerol-3-phosphate 3-phosphatidyltransferase (EC 2.7.8.5), encoded by SQ7_RS18180. MetaNetX MNXR28719.
- Glycerol 3-phosphate + proton + fa6coa,Iso-C16:0 CoA Isohexadecanoyl-CoA => 1-isohexadecanoyl-sn-glycerol 3-phosphate (14-methyl-pentadecanoyl, iso-C16) + Coenzyme A in the cytosol. isohexadecanoyl-glycerol-3-phosphate O-acyltransferase (EC 2.3.1.15), encoded by SQ7_RS11025 and SQ7_RS18020. MetaNetX MNXR28667.
- 1-isohexadecanoyl-sn-glycerol 3-phosphate (14-methyl-pentadecanoyl, iso-C16) + fa6coa,Iso-C16:0 CoA Isohexadecanoyl-CoA => Coenzyme A + proton + 1,2-diisohexadecanoyl-sn-glycerol 3-phosphate (14-methyl-pentadecanoyl, iso-C16) in the cytosol. isohexadecanoyl-1-acylglycerol-3-phosphate O-acyltransferase (EC 2.3.1.51), encoded by SQ7_RS15595. MetaNetX MNXR28676.
- CTP + proton + 1,2-diisohexadecanoyl-sn-glycerol 3-phosphate (14-methyl-pentadecanoyl, iso-C16) => CDP-1,2-diisohexadecanoylglycerol (14-methyl-pentadecanoyl, iso-C16) + Diphosphate in the cytosol. isohexadecanoyl-phosphatidate cytidylyltransferase (EC 2.7.7.41), encoded by SQ7_RS14845. MetaNetX MNXR80506.
- CDP-1,2-diisohexadecanoylglycerol (14-methyl-pentadecanoyl, iso-C16) + Glycerol 3-phosphate => CMP + proton + Phosphatidylglycerophosphate (14-methylpentadecanoyl, iso-C16) in the cytosol. isohexadecanoyl-CDPdiacylglycerolsn-glycerol-3-phosphate 3-phosphatidyltransferase (EC 2.7.8.5), encoded by SQ7_RS18180. MetaNetX MNXR28721.
- Glycerol 3-phosphate + fa11coa, Iso-C17:0 CoA Isoheptadecanoyl-CoA => 1-isoheptadecanoyl-sn-glycerol 3-phosphate (15-methyl-hexadecanoyl, iso-C17) + Coenzyme A in the cytosol. isoheptadecanoyl-glycerol-3-phosphate O-acyltransferase (EC 2.3.1.15), encoded by SQ7_RS18020 and SQ7_RS11025. MetaNetX MNXR28662.
- 1-isoheptadecanoyl-sn-glycerol 3-phosphate (15-methyl-hexadecanoyl, iso-C17) + fa11coa, Iso-C17:0 CoA Isoheptadecanoyl-CoA => Coenzyme A + 1,2-diisoheptadecanoyl-sn-glycerol 3-phosphate (15-methyl-hexadecanoyl, iso-C17) in the cytosol. isoheptadecanoyl-1-acylglycerol-3-phosphate O-acyltransferase (EC 2.3.1.51), encoded by SQ7_RS15595. MetaNetX MNXR28672.
- CTP + proton + 1,2-diisoheptadecanoyl-sn-glycerol 3-phosphate (15-methyl-hexadecanoyl, iso-C17) => CDP-1,2-diisoheptadecanoylglycerol (15-methyl-hexadecanoyl, iso-C17) + Diphosphate in the cytosol. isoheptadecanoyl-phosphatidate cytidylyltransferase (EC 2.7.7.41), encoded by SQ7_RS14845. MetaNetX MNXR80501.
- CDP-1,2-diisoheptadecanoylglycerol (15-methyl-hexadecanoyl, iso-C17) + Glycerol 3-phosphate => CMP + proton + Phosphatidylglycerophosphate (15-methyl-hexadecanoyl, iso-C17) in the cytosol. isoheptadecanoyl-CDPdiacylglycerolsn-glycerol-3-phosphate 3-phosphatidyltransferase (EC 2.7.8.5), encoded by SQ7_RS18180. MetaNetX MNXR28716.
- Water + Phosphatidylglycerophosphate (15-methyl-hexadecanoyl, iso-C17) => Phosphatidylglycerol (15-methyl-hexadecanoyl, iso-C17) + hydrogenphosphate in the cytosol. isoheptadecanoyl-Phosphatidylglycerophosphate phosphohydrolase (EC 3.1.3.27), no gene assigned. MetaNetX MNXR28722.
- CDP-1,2-diisoheptadecanoylglycerol (15-methyl-hexadecanoyl, iso-C17) + L-serine => CMP + proton + Phosphatidylserine (15-methyl-hexadecanoyl, iso-C17) in the cytosol. isoheptadecanoyl-CDPdiacylglycerol-serine O-phosphatidyltransferase (EC 2.7.8.8), no gene assigned. MetaNetX MNXR28683.
- proton + Phosphatidylserine (15-methyl-hexadecanoyl, iso-C17) => Carbon dioxide + Phosphatidylethanolamine (15-methyl-hexadecanoyl, iso-C17) in the cytosol. isoheptadecanoyl-phosphatidylserine decarboxylase (EC 4.1.1.65), no gene assigned. MetaNetX MNXR28689.
- Water + 1,2-diisoheptadecanoyl-sn-glycerol 3-phosphate (15-methyl-hexadecanoyl, iso-C17) => 1,2-Diisoheptadecanoyl-sn-glycerol + hydrogenphosphate in the cytosol. isoheptadecanoyl-phosphatidic acid phosphatase (EC 3.1.3.4), no gene assigned. MetaNetX MNXR28695.
- 1,2-Diisoheptadecanoyl-sn-glycerol + ATP => ADP + proton + 1,2-diisoheptadecanoyl-sn-glycerol 3-phosphate (15-methyl-hexadecanoyl, iso-C17) in the cytosol. isoheptadecanoyl-Diacylglycerol kinase (EC 2.7.1.107), encoded by SQ7_RS14445. MetaNetX MNXR28710.
- CTP + Glycerol 3-phosphate + proton => CDPglycerol + Diphosphate in the cytosol. glycerol-3-phosphate cytidylyltransferase (EC 2.7.7.39), encoded by SQ7_RS08780. MetaNetX MNXR99874.
- Glycerol 3-phosphate + Nicotinamide adenine dinucleotide <=> Dihydroxyacetone phosphate + proton + Nicotinamide adenine dinucleotide - reduced in the cytosol. Glycerol-3-Phosphate Dehydrogenase (NAD) (EC 1.1.1.94), encoded by SQ7_RS11525. MetaNetX MNXR2438.
- Dihydroxyacetone phosphate + Water => glycerone + hydrogenphosphate in the cytosol. Alkaline Phosphatase (EC 3.1.3.1), encoded by SQ7_RS17355. MetaNetX MNXR662.
- Glycerol 3-phosphate + Nicotinamide adenine dinucleotide phosphate => Dihydroxyacetone phosphate + proton + Nicotinamide adenine dinucleotide phosphate - reduced in the cytosol. glycerol-3-phosphate dehydrogenase (NADP) (EC 1.1.1.94), encoded by SQ7_RS11525. Rhea 11099; KEGG R00844; MetaNetX MNXR99877.
- Glycerol 3-phosphate + O2 => Dihydroxyacetone phosphate + Hydrogen peroxide in the cytosol. glycerol 3 phosphate oxidase (EC 1.1.3.21), encoded by SQ7_RS12370. MetaNetX MNXR14674.
- CDP-1,2-dioctadecanoylglycerol + L-serine => CMP + proton + phosphatidylserine (dioctadecanoyl, n-C18:0) in the cytosol. Phosphatidylserine syntase (n-C18:0) (EC 2.7.8.8), no gene assigned. MetaNetX MNXR69817.
- proton + phosphatidylserine (dioctadecanoyl, n-C18:0) => Carbon dioxide + phosphatidylethanolamine (dioctadecanoyl, n-C18:0) in the cytosol. Phosphatidylserine decarboxylase (n-C18:0) (EC 4.1.1.65), no gene assigned. MetaNetX MNXR69806.
- 1,2-Diacyl-sn-glycerol (didodecanoyl, n-C12:0) + ATP => ADP + proton + 1,2-didodecanoyl-sn-glycerol 3-phosphate in the cytosol. diacylglycerol kinase (n-C12:0) (EC 2.7.1.107), encoded by SQ7_RS14445. MetaNetX MNXR94179.
- 1,2-Diacyl-sn-glycerol (ditetradecanoyl, n-C14:0) + ATP => ADP + proton + 1,2-ditetradecanoyl-sn-glycerol 3-phosphate in the cytosol. diacylglycerol kinase (n-C14:0) (EC 2.7.1.107), encoded by SQ7_RS14445. MetaNetX MNXR94180.
- 1,2-Diacyl-sn-glycerol (ditetradec-7-enoyl, n-C14:1) + ATP => ADP + proton + 1,2-ditetradec-7-enoyl-sn-glycerol 3-phosphate in the cytosol. diacylglycerol kinase (n-C14:1) (EC 2.7.1.107), encoded by SQ7_RS14445. MetaNetX MNXR94181.
- 1,2-Diacyl-sn-glycerol (dihexadecanoyl, n-C16:0) + ATP => ADP + proton + 1,2-dihexadecanoyl-sn-glycerol 3-phosphate in the cytosol. diacylglycerol kinase (n-C16:0) (EC 2.7.1.107), encoded by SQ7_RS14445. MetaNetX MNXR82117.
- 1,2-Diacyl-sn-glycerol (dihexadec-9-enoyl, n-C16:1) + ATP => ADP + proton + 1,2-dihexadec-9-enoyl-sn-glycerol 3-phosphate in the cytosol. diacylglycerol kinase (n-C16:1) (EC 2.7.1.107), encoded by SQ7_RS14445. MetaNetX MNXR94182.
- 1,2-Diacyl-sn-glycerol (dioctadec-11-enoyl, n-C18:1) + ATP => ADP + proton + 1,2-dioctadec-11-enoyl-sn-glycerol 3-phosphate in the cytosol. diacylglycerol kinase (n-C18:1) (EC 2.7.1.107), encoded by SQ7_RS14445. MetaNetX MNXR94184.
- sn-Glycero-3-phosphocholine + Water => Choline + Glycerol 3-phosphate + proton in the cytosol. Glycerophosphodiester Phosphodiesterase (Glycerophosphocholine) (EC 3.1.4.2, 3.1.4.46), encoded by SQ7_RS12260 or SQ7_RS06800 or SQ7_RS13525. Rhea 16064; KEGG R01030; MetaNetX MNXR100410.
- 1,2-Dianteisopentadecanoyl-sn-glycerol + ATP => ADP + proton + 1,2-dianteisopentadecanoyl-sn-glycerol 3-phosphate (12-methyl-tetradecanoyl, anteiso-C15) in the cytosol. anteisopentadecanoyl-Diacylglycerol kinase (EC 2.7.1.107), encoded by SQ7_RS14445. MetaNetX MNXR28714.
- 1,2-Diisohexadecanoyl-sn-glycerol + ATP => ADP + proton + 1,2-diisohexadecanoyl-sn-glycerol 3-phosphate (14-methyl-pentadecanoyl, iso-C16) in the cytosol. isohexadecanoyl-Diacylglycerol kinase (EC 2.7.1.107), encoded by SQ7_RS14445. MetaNetX MNXR28715.
- 1,2-Diisopentadecanoyl-sn-glycerol + ATP => ADP + proton + 1,2-diisopentadecanoyl-sn-glycerol 3-phosphate (13-methyl-tetradecanoyl, iso-C15) in the cytosol. isopentadecanoyl-Diacylglycerol kinase (EC 2.7.1.107), encoded by SQ7_RS14445. MetaNetX MNXR28713.
- 1,2-Diisotetradecanoyl-sn-glycerol + ATP => ADP + proton + 1,2-diisotetradecanoyl-sn-glycerol 3-phosphate (12-methyl-tridecanoyl, iso-C14) in the cytosol. isotetradecanoyl-Diacylglycerol kinase (EC 2.7.1.107), encoded by SQ7_RS14445. MetaNetX MNXR28712.
- 1-Acyl-sn-glycero-3-phosphoethanolamine (n-C12:0) + Water => laurate + sn-Glycero-3-phosphoethanolamine + proton in the cytosol. Lysophospholipase L1 (2-acylglycerophosphoethanolamine, n-C12:0) (EC 3.1.1.5), encoded by SQ7_RS04600. MetaNetX MNXR94194.
- sn-Glycero-3-phosphoethanolamine + Water => Ethanolamine + Glycerol 3-phosphate + proton in the cytosol. Glycerophosphodiester phosphodiesterase (Glycerophosphoethanolamine) (EC 3.1.4.46), encoded by SQ7_RS12260 or SQ7_RS06800 or SQ7_RS13525. MetaNetX MNXR2803.
- 1-Acyl-sn-glycero-3-phosphoethanolamine (n-C14:0) + Water => sn-Glycero-3-phosphoethanolamine + proton + tetradecanoate (n-C14:0) in the cytosol. Lysophospholipase L1 (2-acylglycerophosphoethanolamine, n-C14:0) (EC 3.1.1.5), encoded by SQ7_RS04600. MetaNetX MNXR3277.
- 1-Acyl-sn-glycero-3-phosphoethanolamine (n-C14:1) + Water => sn-Glycero-3-phosphoethanolamine + proton + tetradecenoate (n-C14:1) in the cytosol. Lysophospholipase L1 (2-acylglycerophosphoethanolamine, n-C14:1) (EC 3.1.1.5), encoded by SQ7_RS04600. MetaNetX MNXR94195.
- 1-Acyl-sn-glycero-3-phosphoethanolamine (n-C16:0) + Water => sn-Glycero-3-phosphoethanolamine + proton + Hexadecanoate (n-C16:0) in the cytosol. Lysophospholipase L1 (2-acylglycerophosphoethanolamine, n-C16:0) (EC 3.1.1.5), encoded by SQ7_RS04600. MetaNetX MNXR3279.
- 1-Acyl-sn-glycero-3-phosphoethanolamine (n-C16:1) + Water => sn-Glycero-3-phosphoethanolamine + proton + Hexadecenoate (n-C16:1) in the cytosol. Lysophospholipase L1 (2-acylglycerophosphoethanolamine, n-C16:1) (EC 3.1.1.5), encoded by SQ7_RS04600. MetaNetX MNXR94196.
- 1-Acyl-sn-glycero-3-phosphoethanolamine (n-C18:0) + Water => sn-Glycero-3-phosphoethanolamine + proton + octadecanoate (n-C18:0) in the cytosol. Lysophospholipase L1 (2-acylglycerophosphoethanolamine, n-C18:0) (EC 3.1.1.5), encoded by SQ7_RS04600. MetaNetX MNXR80382.
- 1-Acyl-sn-glycero-3-phosphoethanolamine (n-C18:1) + Water => sn-Glycero-3-phosphoethanolamine + proton + octadecenoate (n-C18:1) in the cytosol. Lysophospholipase L1 (2-acylglycerophosphoethanolamine, n-C18:1) (EC 3.1.1.5), encoded by SQ7_RS04600. MetaNetX MNXR80383.
- 1-Acyl-sn-glycero-3-phosphoglycerol (n-C12:0) + Water => laurate + Glycerophosphoglycerol + proton in the cytosol. Lysophospholipase L1 (2-acylglycerophosphoglycerol, n-C12:0) (EC 3.1.1.5), encoded by SQ7_RS04600. MetaNetX MNXR94197.
- Glycerophosphoglycerol + Water => Glycerol 3-phosphate + Glycerol + proton in the cytosol. Glycerophosphodiester phosphodiesterase (Glycerophosphoglycerol) (EC 3.1.4.46), encoded by SQ7_RS13525 or SQ7_RS06800 or SQ7_RS12260. MetaNetX MNXR69183.
- 1-Acyl-sn-glycero-3-phosphoglycerol (n-C14:0) + Water => Glycerophosphoglycerol + proton + tetradecanoate (n-C14:0) in the cytosol. Lysophospholipase L1 (2-acylglycerophosphoglycerol, n-C14:0) (EC 3.1.1.5), encoded by SQ7_RS04600. MetaNetX MNXR94198.
- 1-Acyl-sn-glycero-3-phosphoglycerol (n-C14:1) + Water => Glycerophosphoglycerol + proton + tetradecenoate (n-C14:1) in the cytosol. Lysophospholipase L1 (2-acylglycerophosphoglycerol, n-C14:1) (EC 3.1.1.5), encoded by SQ7_RS04600. MetaNetX MNXR94199.
- 1-Acyl-sn-glycero-3-phosphoglycerol (n-C16:0) + Water => Glycerophosphoglycerol + proton + Hexadecanoate (n-C16:0) in the cytosol. Lysophospholipase L1 (2-acylglycerophosphoglycerol, n-C16:0) (EC 3.1.1.5), encoded by SQ7_RS04600. MetaNetX MNXR94200.
- 1-Acyl-sn-glycero-3-phosphoglycerol (n-C16:1) + Water => Glycerophosphoglycerol + proton + Hexadecenoate (n-C16:1) in the cytosol. Lysophospholipase L1 (2-acylglycerophosphoglycerol, n-C16:1) (EC 3.1.1.5), encoded by SQ7_RS04600. MetaNetX MNXR94201.
- 1-Acyl-sn-glycero-3-phosphoglycerol (n-C18:0) + Water => Glycerophosphoglycerol + proton + octadecanoate (n-C18:0) in the cytosol. Lysophospholipase L1 (2-acylglycerophosphoglycerol, n-C18:0) (EC 3.1.1.5), encoded by SQ7_RS04600. MetaNetX MNXR94202.
- 1-Acyl-sn-glycero-3-phosphoglycerol (n-C18:1) + Water => Glycerophosphoglycerol + proton + octadecenoate (n-C18:1) in the cytosol. Lysophospholipase L1 (2-acylglycerophosphoglycerol, n-C18:1) (EC 3.1.1.5), encoded by SQ7_RS04600. MetaNetX MNXR69346.
- 2-dodecanoyl-sn-glycerol 3-phosphate + Water => laurate + Glycerol 3-phosphate + 2 proton in the cytosol. Lysophospholipase L2 (2-acylglycerophosphotidate, n-C12:0) (EC 3.1.1.5), encoded by SQ7_RS04600. MetaNetX MNXR69347.
- 2-tetradecanoyl-sn-glycerol 3-phosphate + Water => Glycerol 3-phosphate + 2 proton + tetradecanoate (n-C14:0) in the cytosol. Lysophospholipase L2 (2-acylglycerophosphotidate, n-C14:0) (EC 3.1.1.5), encoded by SQ7_RS04600. MetaNetX MNXR69348.
- 2-tetradec-7-enoyl-sn-glycerol 3-phosphate + Water => Glycerol 3-phosphate + 2 proton + tetradecenoate (n-C14:1) in the cytosol. Lysophospholipase L2 (2-acylglycerophosphotidate, n-C14:1) (EC 3.1.1.5), encoded by SQ7_RS04600. MetaNetX MNXR69349.
- 2-hexadecanoyl-sn-glycerol 3-phosphate + Water => Glycerol 3-phosphate + 2 proton + Hexadecanoate (n-C16:0) in the cytosol. Lysophospholipase L2 (2-acylglycerophosphotidate, n-C16:0) (EC 3.1.1.5), encoded by SQ7_RS04600. MetaNetX MNXR83224.
- 2-hexadec-9-enoyl-sn-glycerol 3-phosphate + Water => Glycerol 3-phosphate + 2 proton + Hexadecenoate (n-C16:1) in the cytosol. Lysophospholipase L2 (2-acylglycerophosphotidate, n-C16:1) (EC 3.1.1.5), encoded by SQ7_RS04600. MetaNetX MNXR80385.
- 2-octadecanoyl-sn-glycerol 3-phosphate + Water => Glycerol 3-phosphate + 2 proton + octadecanoate (n-C18:0) in the cytosol. Lysophospholipase L2 (2-acylglycerophosphotidate, n-C18:0) (EC 3.1.1.5), encoded by SQ7_RS04600. MetaNetX MNXR83225.
- 2-octadec-11-enoyl-sn-glycerol 3-phosphate + Water => Glycerol 3-phosphate + 2 proton + octadecenoate (n-C18:1) in the cytosol. Lysophospholipase L2 (2-acylglycerophosphotidate, n-C18:1) (EC 3.1.1.5), encoded by SQ7_RS04600. MetaNetX MNXR69352.
- 2-Acyl-sn-glycero-3-phosphoethanolamine (n-C12:0) + Water => laurate + sn-Glycero-3-phosphoethanolamine + proton in the cytosol. Lysophospholipase L2 (2-acylglycerophosphoethanolamine, n-C12:0) (EC 3.1.1.5), encoded by SQ7_RS04600. MetaNetX MNXR94217.
- 2-Acyl-sn-glycero-3-phosphoethanolamine (n-C14:0) + Water => sn-Glycero-3-phosphoethanolamine + proton + tetradecanoate (n-C14:0) in the cytosol. Lysophospholipase L2 (2-acylglycerophosphoethanolamine, n-C14:0) (EC 3.1.1.5), encoded by SQ7_RS04600. MetaNetX MNXR3312.
- 2-Acyl-sn-glycero-3-phosphoethanolamine (n-C14:1) + Water => sn-Glycero-3-phosphoethanolamine + proton + tetradecenoate (n-C14:1) in the cytosol. Lysophospholipase L2 (2-acylglycerophosphoethanolamine, n-C14:1) (EC 3.1.1.5), encoded by SQ7_RS04600. MetaNetX MNXR94218.
- 2-Acyl-sn-glycero-3-phosphoethanolamine (n-C16:0) + Water => sn-Glycero-3-phosphoethanolamine + proton + Hexadecanoate (n-C16:0) in the cytosol. Lysophospholipase L2 (2-acylglycerophosphoethanolamine, n-C16:0) (EC 3.1.1.5), encoded by SQ7_RS04600. MetaNetX MNXR69370.
- 2-Acyl-sn-glycero-3-phosphoethanolamine (n-C16:1) + Water => sn-Glycero-3-phosphoethanolamine + proton + Hexadecenoate (n-C16:1) in the cytosol. Lysophospholipase L2 (2-acylglycerophosphoethanolamine, n-C16:1) (EC 3.1.1.5), encoded by SQ7_RS04600. MetaNetX MNXR94219.
- 2-Acyl-sn-glycero-3-phosphoethanolamine (n-C18:0) + Water => sn-Glycero-3-phosphoethanolamine + proton + octadecanoate (n-C18:0) in the cytosol. Lysophospholipase L2 (2-acylglycerophosphoethanolamine, n-C18:0) (EC 3.1.1.5), encoded by SQ7_RS04600. MetaNetX MNXR69371.
- 2-Acyl-sn-glycero-3-phosphoethanolamine (n-C18:1) + Water => sn-Glycero-3-phosphoethanolamine + proton + octadecenoate (n-C18:1) in the cytosol. Lysophospholipase L2 (2-acylglycerophosphoethanolamine, n-C18:1) (EC 3.1.1.5), encoded by SQ7_RS04600. MetaNetX MNXR94220.
- 2-Acyl-sn-glycero-3-phosphoglycerol (n-C12:0) + Water => laurate + Glycerophosphoglycerol + proton in the cytosol. Lysophospholipase L2 (2-acylglycerophosphoglycerol, n-C12:0) (EC 3.1.1.5), encoded by SQ7_RS04600. MetaNetX MNXR94221.
- 2-Acyl-sn-glycero-3-phosphoglycerol (n-C14:0) + Water => Glycerophosphoglycerol + proton + tetradecanoate (n-C14:0) in the cytosol. Lysophospholipase L2 (2-acylglycerophosphoglycerol, n-C14:0) (EC 3.1.1.5), encoded by SQ7_RS04600. MetaNetX MNXR94222.
- 2-Acyl-sn-glycero-3-phosphoglycerol (n-C14:1) + Water => Glycerophosphoglycerol + proton + tetradecenoate (n-C14:1) in the cytosol. Lysophospholipase L2 (2-acylglycerophosphoglycerol, n-C14:1) (EC 3.1.1.5), encoded by SQ7_RS04600. MetaNetX MNXR94223.
- 2-Acyl-sn-glycero-3-phosphoglycerol (n-C16:0) + Water => Glycerophosphoglycerol + proton + Hexadecanoate (n-C16:0) in the cytosol. Lysophospholipase L2 (2-acylglycerophosphoglycerol, n-C16:0) (EC 3.1.1.5), encoded by SQ7_RS04600. MetaNetX MNXR94224.
- 2-Acyl-sn-glycero-3-phosphoglycerol (n-C16:1) + Water => Glycerophosphoglycerol + proton + Hexadecenoate (n-C16:1) in the cytosol. Lysophospholipase L2 (2-acylglycerophosphoglycerol, n-C16:1) (EC 3.1.1.5), encoded by SQ7_RS04600. MetaNetX MNXR94225.
- 2-Acyl-sn-glycero-3-phosphoglycerol (n-C18:0) + Water => Glycerophosphoglycerol + proton + octadecanoate (n-C18:0) in the cytosol. Lysophospholipase L2 (2-acylglycerophosphoglycerol, n-C18:0) (EC 3.1.1.5), encoded by SQ7_RS04600. MetaNetX MNXR94226.
- 2-Acyl-sn-glycero-3-phosphoglycerol (n-C18:1) + Water => Glycerophosphoglycerol + proton + octadecenoate (n-C18:1) in the cytosol. Lysophospholipase L2 (2-acylglycerophosphoglycerol, n-C18:1) (EC 3.1.1.5), encoded by SQ7_RS04600. MetaNetX MNXR94227.

Subsystem: Glycerophospholipid metabolism